Path2Models BMID000000142416: Cysteine and methionine metabolism
Organism: Listeria monocytogenes FSL R2-561
32 reactions and 24 genes.
The model assigns no subsystems; reactions are grouped by the KEGG pathway of their KEGG reaction, so a group may be only a fragment of its pathway. Arrows are two-way because the pipeline did not curate directions.

- ATP + L-aspartate(1-) ⇌ 4-phosphonato-L-aspartic acid(2-) + ADP in the intracellular. ATP:L-aspartate 4-phosphotransferase (EC 2.7.2.4), encoded by LMKG_00779 or LMKG_03040 or LMKG_03118.
- H(+) + 4-phosphonato-L-aspartic acid(2-) + NADPH ⇌ L-aspartate 4-semialdehyde + NADP(+) + phosphate in the intracellular. L-Aspartate-4-semialdehyde:NADP+ oxidoreductase (phosphorylating) (EC 1.2.1.11), encoded by LMKG_00778.
- H(+) + NADH(2-) + L-aspartate 4-semialdehyde ⇌ L-homoserine zwitterion + NAD(+) in the intracellular. L-Homoserine:NAD+ oxidoreductase (EC 1.1.1.3), encoded by LMKG_02483.
- H(+) + L-aspartate 4-semialdehyde + NADPH ⇌ L-homoserine zwitterion + NADP(+) in the intracellular. L-homoserine:NADP+ oxidoreductase (EC 1.1.1.3), encoded by LMKG_02483.
- CoA + O-acetyl-L-homoserine zwitterion ⇌ acetyl-CoA(4-) + L-homoserine zwitterion in the intracellular. Acetyl-CoA:L-homoserine O-acetyltransferase (EC 2.3.1.31), encoded by LMKG_01298.
- CoA + O-acetyl-L-serine zwitterion ⇌ acetyl-CoA(4-) + L-serine in the intracellular. acetyl-CoA:L-serine O-acetyltransferase (EC 2.3.1.30), encoded by LMKG_03147.
- 2-aminoacrylic acid + H2O ⇌ L-serine in the intracellular. L-Serine hydro-lyase (EC 4.3.1.17), encoded by LMKG_00525 or LMKG_00526.
- H(+) + NADH(2-) + 3-mercaptopyruvate ⇌ NAD(+) + 3-Mercaptolactate in the intracellular. 3-Mercaptolactate:NAD+ oxidoreductase (EC 1.1.1.27), encoded by LMKG_00677 or LMKG_02970 or LMKG_03146.
- adenine + 5-S-methyl-5-thio-alpha-D-ribofuranose ⇌ 5'-S-methyl-5'-thioadenosine + H2O in the intracellular. Methylthioadenosine methylthioribohydrolase (EC 3.2.2.16, 3.2.2.9), encoded by LMKG_00719.
- H2O + L-cystathionine dizwitterion ⇌ homocysteine zwitterion + NH4(+) + pyruvate in the intracellular. L-cystathionine L-homocysteine-lyase (deaminating; pyruvate-forming) (EC 4.4.1.8), encoded by LMKG_02958 or LMKG_03045.
- homocysteine zwitterion + 5-methyltetrahydropteroyltri-L-glutamate(4-) ⇌ tetrahydropteroyltri-L-glutamate(4-) + L-methionine zwitterion in the intracellular. 5-Methyltetrahydropteroyltri-L-glutamate:L-homocysteine S-methyltransferase (EC 2.1.1.14), encoded by LMKG_02956 or LMKG_02959.
- 4-methylthio-2-oxobutanoate + L-glutamate ⇌ 2-oxoglutarate + L-methionine zwitterion in the intracellular. R07396 (EC 2.6.1.2, 2.6.1.42, 2.6.1.5, 2.6.1.57, 2.6.1.6, 2.6.1.73), encoded by LMKG_01634.
- 2-oxoglutarate + L-cysteate(1-) ⇌ 3-sulfonatopyruvate(2-) + L-glutamate in the intracellular. L-cysteate:2-oxoglutarate aminotransferase (EC 2.6.1.1), encoded by LMKG_00438.
- 2-oxoglutarate + 3-sulfino-L-alanine ⇌ 3-sulfinyl-pyruvate + L-glutamate in the intracellular. 3-sulfino-L-alanine:2-oxoglutarate aminotransferase (EC 2.6.1.-, 2.6.1.1), encoded by LMKG_00438.
- 2-oxoglutarate + L-cysteine zwitterion ⇌ 3-mercaptopyruvate + L-glutamate in the intracellular. L-Cysteine:2-oxoglutarate aminotransferase (EC 2.6.1.1, 2.6.1.3), encoded by LMKG_00438.
- 2-oxoglutarate + L-cysteine zwitterion ⇌ 3-mercaptopyruvate + glutamate(1-) in the intracellular. L-cysteine:2-oxoglutarate aminotransferase (EC 2.6.1.1), encoded by LMKG_00438.
- H2O + ATP + L-methionine zwitterion ⇌ diphosphate(3-) + S-adenosyl-L-methionine + phosphate in the intracellular. ATP:L-methionine S-adenosyltransferase (EC 2.5.1.6), encoded by LMKG_02973.
- H(+) + S-adenosyl-L-homocysteine + L-methionine zwitterion ⇌ homocysteine zwitterion + S-adenosyl-L-methionine in the intracellular. S-Adenosyl-L-methionine:L-homocysteine S-methyltransferase (EC 2.1.1.-, 2.1.1.10), encoded by LMKG_02959 or LMKG_02956.
- homocysteine zwitterion + (S)-4,5-dihydroxypentane-2,3-dione ⇌ S-(5-deoxy-D-ribos-5-yl)-L-homocysteine zwitterion in the intracellular. S-(5-deoxy-D-ribos-5-yl)-L-homocysteine homocysteine-lyase [(4S)-4,5-dihydroxypentan-2,3-dione-forming] (EC 4.4.1.21), encoded by LMKG_00933.
- adenine + S-(5-deoxy-D-ribos-5-yl)-L-homocysteine zwitterion ⇌ S-adenosyl-L-homocysteine + H2O in the intracellular. S-Adenosyl-L-homocysteine homocysteinylribohydrolase (EC 3.2.2.9), encoded by LMKG_00719.
- O-succinyl-L-homoserinate(1-) + hydrogen sulfide ⇌ homocysteine zwitterion + succinate(2-) in the intracellular. O4-succinyl-L-homoserine:hydrogen sulfide S-(3-amino-3-carboxypropyl)transferase (EC 2.5.1.-, 2.5.1.48, 4.2.99.9), encoded by LMKG_02957.
- H(+) + thioredoxin + trioxidosulfanidosulfate(1-) + O-acetyl-L-homoserine zwitterion ⇌ homocysteine zwitterion + thioredoxin disulfide + acetate + HSO(3)(-) in the intracellular. O-acetyl-L-homoserine acetate-lyase (L-homocysteine forming) (EC 2.5.1.49), encoded by LMKG_02957 or LMKG_01297.
- acetate + L-cysteine zwitterion ⇌ O-acetyl-L-serine zwitterion + hydrogen sulfide in the intracellular. O3-acetyl-L-serine:hydrogen-sulfide 2-amino-2-carboxyethyltransferase (EC 2.5.1.47, 2.5.1.49, 2.5.1.65, 4.2.99.8), encoded by LMKG_02750.
- H2O + L-cysteine zwitterion ⇌ H(+) + NH4(+) + pyruvate + hydrogen sulfide in the intracellular. L-Cysteine hydrogen-sulfide-lyase (deaminating; pyruvate-forming) (EC 4.1.99.1, 4.4.1.1, 4.4.1.8), encoded by LMKG_02958 or LMKG_03045.
- O-acetyl-L-homoserine zwitterion + hydrogen sulfide ⇌ homocysteine zwitterion + acetate in the intracellular. O-acetyl-L-homoserine:hydrogen sulfide S-(3-amino-3-carboxypropyl)transferase (EC 2.5.1.49, 4.2.99.10, 4.2.99.8), encoded by LMKG_01297 or LMKG_02957.
- H(+) + acetate + L-cystathionine dizwitterion ⇌ L-cysteine zwitterion + O-acetyl-L-homoserine zwitterion in the intracellular. O-Acetyl-L-homoserine succinate-lyase (adding cysteine) (EC 2.5.1.48, 2.5.1.49, 4.2.99.9), encoded by LMKG_02957.
- H(+) + succinate(2-) + L-cystathionine dizwitterion ⇌ L-cysteine zwitterion + O-succinyl-L-homoserinate(1-) in the intracellular. O-Succinyl-L-homoserine succinate-lyase (adding cysteine) (EC 2.5.1.48, 4.2.99.9), encoded by LMKG_02957.
- H(+) + H2O + O-succinyl-L-homoserinate(1-) ⇌ 2 H(+) + NH4(+) + 2-oxobutanoate + succinate(2-) in the intracellular. O-Succinyl-L-homoserine succinate-lyase (deaminating; 2-oxobutanoate-forming) (EC 2.5.1.48, 4.2.99.9), encoded by LMKG_02957.
- H2O + L-cystine zwitterion ⇌ NH4(+) + pyruvate + 3-disulfanyl-L-alanine zwitterion in the intracellular. L-Cystine L-Cysteine-lyase (deaminating) (EC 4.4.1.1, 4.4.1.8), encoded by LMKG_02958 or LMKG_03045.
- H2O + dioxygen + L-methionine zwitterion ⇌ NH4(+) + hydrogen peroxide + 4-methylthio-2-oxobutanoate in the intracellular. L-Methionine:oxygen oxidoreductase (deaminating) (EC 1.4.3.2), encoded by LMKG_01634.
- L-methionine zwitterion + (6S)-5,6,7,8-tetrahydrofolate ⇌ homocysteine zwitterion + 5-methyltetrahydrofolate(2-) in the intracellular. 5-Methyltetrahydrofolate:L-homocysteine S-methyltransferase (EC 2.1.1.13, 2.1.1.14), encoded by LMKG_02956 or LMKG_02959.
- homocysteine zwitterion + betaine ⇌ N,N-dimethylglycine zwitterion + L-methionine zwitterion in the intracellular. Trimethylaminoacetate:L-homosysteine S-methyltransferase (EC 2.1.1.5), encoded by LMKG_02956 or LMKG_02959.

Genes: LMKG_00779, LMKG_03040, LMKG_03118, LMKG_00778, LMKG_02483, LMKG_01634, LMKG_00719, LMKG_02958, LMKG_03045, LMKG_02956, LMKG_02959, LMKG_02973, LMKG_00933, LMKG_02957, LMKG_02750, LMKG_03147, LMKG_00525, LMKG_00526, LMKG_00438, LMKG_00677, LMKG_02970, LMKG_03146, LMKG_01298, LMKG_01297